One subsystem of HOT1A3_Union_nogap_model_SEED_model (wosnat/HOT1A3-model), a genome-scale metabolic model of an organism or community that the file does not name: 26 reactions and 28 genes.
The model file names no subsystems; reactions are grouped by the subsystem or pathway that their identifiers have in BiGG, VMH, KEGG or MetaCyc, so a group may be only a fragment of its pathway.

- 3-Hydroxyisovaleryl-CoA <=> H2O + H+ + Dimethylacryloyl-CoA in the cytosol_0. 3-Hydroxyisopentyl-CoA hydro-lyase (EC 4.2.1.17), encoded by ACZ81_RS06160 or ACZ81_RS08710 or ACZ81_RS12490 or ACZ81_RS02650 or ACZ81_RS14040.
- FADH2 + Dimethylacryloyl-CoA => FAD + H+ + Isovaleryl-CoA in the cytosol_0. 3-Methylbutanoyl-CoA:(acceptor) 2,3-oxidoreductase (EC 1.3.8.4, 1.3.99.10, 1.3.99.3), encoded by ACZ81_RS00445 or ACZ81_RS11295 or ACZ81_RS08270.
- Dihydrolipoamide + Isovaleryl-CoA <=> CoA + S-(3-Methylbutanoyl)-dihydrolipoamide-E in the cytosol_0. 3 methylbutanoyl CoA enzyme N6 dihydrolipoyllysine S 3 methylbutanoyltransferase (EC 2.3.1.168), encoded by ACZ81_RS10155.
- Lipoamide + 3-Methyl-1-hydroxybutyl-TPP <=> TPP + S-(3-Methylbutanoyl)-dihydrolipoamide-E in the cytosol_0. rxn07433 (EC 1.2.4.4), encoded by ACZ81_RS10145 or ACZ81_RS10150.
- Lipoamide + 2-Methyl-1-hydroxypropyl-TPP <=> TPP + S-(2-Methylpropionyl)-dihydrolipoamide in the cytosol_0. rxn07431 (EC 1.2.4.4), encoded by ACZ81_RS10145 or ACZ81_RS10150.
- TPP + H+ + 3MOP => CO2 + 2-Methyl-1-hydroxybutyl-TPP in the cytosol_0. rxn07434 (EC 1.2.4.4), encoded by ACZ81_RS10145 or ACZ81_RS10150.
- Lipoamide + 2-Methyl-1-hydroxybutyl-TPP <=> TPP + S-(2-Methylbutanoyl)-dihydrolipoamide-E in the cytosol_0. rxn07435 (EC 1.2.4.4), encoded by ACZ81_RS10145 or ACZ81_RS10150.
- TPP + H+ + 3-Methyl-2-oxobutanoate => CO2 + 2-Methyl-1-hydroxypropyl-TPP in the cytosol_0. rxn07430 (EC 1.2.4.4), encoded by ACZ81_RS10145 or ACZ81_RS10150.
- TPP + H+ + 4MOP => CO2 + 3-Methyl-1-hydroxybutyl-TPP in the cytosol_0. rxn07432 (EC 1.2.4.4), encoded by ACZ81_RS10145 or ACZ81_RS10150.
- Dihydrolipoamide + 2-Methylbutyryl-CoA <=> CoA + S-(2-Methylbutanoyl)-dihydrolipoamide-E in the cytosol_0. S 2 methylbutanoyl CoA enzyme N6 dihydrolipoyllysine S 2 methylbutanoyltransferase (EC 2.3.1.168), encoded by ACZ81_RS10155.
- Dihydrolipoamide + Isobutyryl-CoA <=> CoA + S-(2-Methylpropionyl)-dihydrolipoamide in the cytosol_0. 2 methylpropanoyl CoA enzyme N6 dihydrolipoyllysine S 2 methylpropanoyltransferase (EC 2.3.1.168), encoded by ACZ81_RS10155.
- ATP + H2CO3 + Dimethylacryloyl-CoA => ADP + Phosphate + H+ + 3-Methylglutaconyl-CoA in the cytosol_0. 3-Methylcrotonoyl-CoA:carbon-dioxide ligase (ADP-forming) (EC 6.4.1.4), encoded by ACZ81_RS08255 or ACZ81_RS08265.
- HMG-CoA <=> H2O + 3-Methylglutaconyl-CoA in the cytosol_0. S 3 Hydroxy 3 methylglutaryl CoA hydro lyase trans 3 methylglutaconyl CoA forming (EC 4.2.1.18), encoded by ACZ81_RS08260.
- NAD + 2-methyl-3-hydroxy-butyryl-CoA <=> NADH + H+ + 2-Methylacetoacetyl-CoA in the cytosol_0. (2S,3S)-3-hydroxy-2-methylbutanoyl-CoA:NAD+ oxidoreductase (EC 1.1.1.178, 1.1.1.35), encoded by ACZ81_RS08650 or ACZ81_RS02650 or ACZ81_RS09365 or ACZ81_RS11090 or ACZ81_RS06160.
- Acetyl-CoA + Propionyl-CoA <=> CoA + 2-Methylacetoacetyl-CoA in the cytosol_0. acetyl CoA propanoyl CoA 2 C acetyltransferase (EC 2.3.1.16, 2.3.1.9), encoded by ACZ81_RS08655 or ACZ81_RS15810 or ACZ81_RS06155 or ACZ81_RS02645 or ACZ81_RS08280.
- 2-Oxoglutarate + L-Isoleucine <=> L-Glutamate + 3MOP in the cytosol_0. L-Isoleucine:2-oxoglutarate aminotransferase (EC 2.6.1.42), encoded by ACZ81_RS01625.
- 2-Oxoglutarate + L-Valine <=> L-Glutamate + 3-Methyl-2-oxobutanoate in the cytosol_0. L-Valine:2-oxoglutarate aminotransferase (EC 2.6.1.42, 2.6.1.6), encoded by ACZ81_RS01625.
- 2-Oxoglutarate + L-Leucine <=> L-Glutamate + 4MOP in the cytosol_0. L-Leucine:2-oxoglutarate aminotransferase (EC 2.6.1.42, 2.6.1.6, 2.6.1.67), encoded by ACZ81_RS01625.
- H2O + NAD + L-Leucine <=> NADH + NH3 + H+ + 4MOP in the cytosol_0. L-leucine:NAD+ oxidoreductase(deaminating) (EC 1.4.1.9), encoded by ACZ81_RS05505.
- H2O + NAD + L-Valine <=> NADH + NH3 + H+ + 3-Methyl-2-oxobutanoate in the cytosol_0. L-Valine:NAD+ oxidoreductase(deaminating) (EC 1.4.1.-, 1.4.1.23, 1.4.1.9), encoded by ACZ81_RS05505.
- H2O + NAD + 3-Oxo-2-methylpropanoate <=> NADH + 2 H+ + Methylmalonate in the cytosol_0. (S)-Methylmalonate semialdehyde:NAD+ oxidoreductase (EC 1.2.1.3), encoded by ACZ81_RS02375.
- H2O + Methacrylyl-CoA <=> (S)-3-Hydroxyisobutyryl-CoA in the cytosol_0. (S)-3-Hydroxyisobutyryl-CoA hydro-lyase (EC 4.2.1.17), encoded by ACZ81_RS08710 or ACZ81_RS14040 or ACZ81_RS08650 or ACZ81_RS11020 or ACZ81_RS09960 or ACZ81_RS06160 or ACZ81_RS02650 or ACZ81_RS12490 or ACZ81_RS06280.
- H2O + (S)-3-Hydroxyisobutyryl-CoA => CoA + H+ + 3-Hydroxyisobutyrate in the cytosol_0. (S)-3-Hydroxyisobutyryl-CoA hydrolase (EC 3.1.2.4), encoded by ACZ81_RS09960.
- 2-methyl-3-hydroxy-butyryl-CoA <=> H2O + Tiglyl-CoA in the cytosol_0. (2S,3S)-3-Hydroxy-2-methylbutanoyl-CoA hydro-liase (EC 4.2.1.17), encoded by ACZ81_RS14040 or ACZ81_RS08650 or ACZ81_RS08710 or ACZ81_RS06280 or ACZ81_RS11020 or ACZ81_RS09960 or ACZ81_RS06160 or ACZ81_RS02650 or ACZ81_RS12490.
- A + (S)-2-Methylbutanoyl-CoA <=> Tiglyl-CoA + AH2 in the cytosol_0. S 2 methylbutanoyl CoA acceptor 2 3 oxidoreductase, encoded by ACZ81_RS11295 or ACZ81_RS00445.
- H2O + NAD + L-beta-Leucine <=> NADH + NH3 + H+ + beta-Ketoisocaproate in the cytosol_0. (3R)-beta-Leucine:NAD+ oxidoreductase(deaminating) (EC 1.4.1.9), encoded by ACZ81_RS05505.

Subsystem: Valine, leucine and isoleucine degradation